Results_151012_glucose_0.25_iMM904_NADcorrected_1127_FTHFLm (tlawrence3/Tasmanian-Devil): Fatty acid activation
Organism: Saccharomyces cerevisiae S288C
4 reactions and 3 genes.
The model file names no subsystems; reactions are grouped by the subsystem or pathway that their identifiers have in BiGG, VMH, KEGG or MetaCyc, so a group may be only a fragment of its pathway.

1. Fatty acid  CoA ligase  hexadecanoate, EC 6.2.1.3
   ATP + Coenzyme_A + Hexadecanoate n C160 <-> AMP + Palmitoyl CoA n C160CoA + Diphosphate  (cytosol)
   Genes: FAA1 [YOR317W] or FAA3 [YIL009W] or FAA4 [YMR246W]

2. Fatty acid  CoA ligase  hexadecenoate
   ATP + Coenzyme_A + Hexadecenoate n C161 <-> AMP + Hexadecenoyl CoA n C161CoA + Diphosphate  (cytosol)
   Genes: FAA1 [YOR317W] or FAA3 [YIL009W] or FAA4 [YMR246W]

3. Fatty acid  CoA ligase  octadecanoate, EC 6.2.1.3
   ATP + Coenzyme_A + octadecanoate n C180 <-> AMP + Diphosphate + Stearoyl CoA n C180CoA  (cytosol)
   Genes: FAA1 [YOR317W] or FAA3 [YIL009W] or FAA4 [YMR246W]

4. Fatty acid  CoA ligase  octadecenoate
   ATP + Coenzyme_A + octadecenoate n C181 <-> AMP + Octadecenoyl CoA n C181CoA + Diphosphate  (cytosol)
   Genes: FAA1 [YOR317W] or FAA3 [YIL009W] or FAA4 [YMR246W]